menaquinol-10 biosynthesis in an organism or community that the file does not name
Subsystem of ecoli_k12 (kshitijtandon/fisabio-gapseq-workshop), a genome-scale metabolic model of an organism or community that the file does not name. It holds 5 reactions and 2 genes.

reaction | equation | compartment | EC | gene rule | PMID
rxn04674_c0: rxn04674 | S-Adenosyl-L-methionine + Demethylphylloquinone => H+ + S-Adenosyl-homocysteine + Vitamin K1 | cytosol | 2.1.1.163 | YP_026269.1 | -
rxn08333_c0: 1,4-dihydroxy-2-naphthoate octaprenyltransferase | 1-4-Dihydroxy-2-naphthoate + Farnesylfarnesylgeraniol => PPi + CO2 + 2-Demethylmenaquinol 8 | cytosol | 2.5.1.74 | NP_418365.1 | -
rxn08130_c0: S-adenosylmethione:2-demthylmenaquinole methyltransferase (menaquinone 8) | S-Adenosyl-L-methionine + 2-Demethylmenaquinol 8 => H+ + S-Adenosyl-homocysteine + Menaquinol 8 | cytosol | 2.1.1.163 | YP_026269.1 | -
rxn13449_c0: 1-4-dihydroxy-2-naphthoate-hexaprenyltransferase | 1-4-Dihydroxy-2-naphthoate + all-trans-Hexaprenyl diphosphate => PPi + CO2 + 2-[(2E,6E,10E,14E,18E)-3,7,11,15,19,23-hexamethyltetracosa-2,6,10,14,18,22-hexaen-1-yl]naphthalene-1,4-diol | cytosol | 2.5.1.74 | NP_418365.1 | -
rxn25456_c0: RXN-9220 | S-Adenosyl-L-methionine + 2-[(2E,6E,10E,14E,18E)-3,7,11,15,19,23-hexamethyltetracosa-2,6,10,14,18,22-hexaen-1-yl]naphthalene-1,4-diol => H+ + S-Adenosyl-homocysteine + Menaquinol6 | cytosol | 2.1.1.163 | YP_026269.1 | -